Metabolic pathways - Paludisphaera borealis (part 3 of 8)
KEGG pathway pbor01100
Organism: Paludisphaera borealis (Prokaryotes > Bacteria > Planctomycetota > Paludisphaera)
Genes are placed on KEGG's reference pathway by orthology. The organism may not use every step.

Lipoic acid biosynthesis, plants and bacteria, octanoyl-ACP => dihydrolipoyl-E2/H (module M00881, complete in this genome)
2. [Lipoyl-carrier protein E2]-N6-octanoyl-L-lysine <=> Enzyme N6-(dihydrolipoyl)lysine. [Lipoyl-carrier protein E2]-N6-octanoyl-L-lysine + [Fe-S] cluster scaffold protein carrying a [4Fe-4S]2+ cluster + 2 S-Adenosyl-L-methionine + 2 Reduced [2Fe-2S] ferredoxin + 8 H+ <=> Enzyme N6-(dihydrolipoyl)lysine + [Fe-S] cluster scaffold protein + 2 Hydrogen sulfide + 4 Fe2+ + 2 L-Methionine + 2 5'-Deoxyadenosine + 2 Oxidized [2Fe-2S] ferredoxin (R12423, EC 2.8.1.8). Catalysed by lipoyl synthase: lipA2 (BSF38_05786).
3. From the substrate of step 1: Octanoyl-[acp] <=> [Glycine cleavage system H]-N6-octanoyl-L-lysine. Octanoyl-[acp] + Glycine cleavage system H <=> [Glycine cleavage system H]-N6-octanoyl-L-lysine + Acyl-carrier protein (R12428, EC 2.3.1.181). Catalysed by lipoyl(octanoyl) transferase: lipB; lipoyl(octanoyl) transferase: lipM (BSF38_00555).
4. [Glycine cleavage system H]-N6-octanoyl-L-lysine <=> Dihydrolipoylprotein. [Glycine cleavage system H]-N6-octanoyl-L-lysine + [Fe-S] cluster scaffold protein carrying a [4Fe-4S]2+ cluster + 2 S-Adenosyl-L-methionine + 2 Reduced [2Fe-2S] ferredoxin + 8 H+ <=> Dihydrolipoylprotein + [Fe-S] cluster scaffold protein + 2 Hydrogen sulfide + 4 Fe2+ + 2 L-Methionine + 2 5'-Deoxyadenosine + 2 Oxidized [2Fe-2S] ferredoxin (R12424, EC 2.8.1.8). Catalysed by lipoyl synthase: lipA2.

Guanine ribonucleotide degradation, GMP => Urate (module M00959, complete in this genome)
1. GMP <=> Guanosine. GMP + H2O <=> Guanosine + Orthophosphate (R01227, EC 3.1.3.5). Catalysed by 5'-nucleotidase: nagD (BSF38_00502); 5'/3'-nucleotidase: surE_1 (BSF38_03329), surE_2 (BSF38_05219).
2. Guanosine <=> Guanine. Guanosine + Orthophosphate <=> Guanine + alpha-D-Ribose 1-phosphate (R02147, EC 2.4.2.1). Catalysed by purine-nucleoside phosphorylase: punA_1 (BSF38_02738), punA_2 (BSF38_04455).
3. Guanine <=> Xanthine. Guanine + H2O <=> Xanthine + Ammonia (R01676, EC 3.5.4.3). Catalysed by guanine deaminase: guaD_1 (BSF38_00422), guaD_2 (BSF38_02595).
4. Xanthine <=> Urate. Xanthine + NAD+ + H2O <=> Urate + NADH + H+ (R02103, EC 1.17.1.4). Catalysed by xanthine dehydrogenase YagR molybdenum-binding subunit: xdhA_2 (BSF38_01995); xanthine dehydrogenase YagS FAD-binding subunit: hcrB_1 (BSF38_00799), hcrB_2 (BSF38_01994); xanthine dehydrogenase YagT iron-sulfur-binding subunit: cutS (BSF38_00801), yagT (BSF38_01993).

Proline biosynthesis, glutamate => proline (module M00015, complete in this genome)
1. L-Glutamate <=> L-Glutamyl 5-phosphate. ATP + L-Glutamate <=> ADP + L-Glutamyl 5-phosphate (R00239, EC 2.7.2.11). Catalysed by glutamate 5-kinase: proB (BSF38_01218).
2. L-Glutamyl 5-phosphate <=> L-Glutamate 5-semialdehyde. L-Glutamate 5-semialdehyde + Orthophosphate + NADP+ <=> L-Glutamyl 5-phosphate + NADPH + H+ (R03313, EC 1.2.1.41). Catalysed by glutamate-5-semialdehyde dehydrogenase: proA (BSF38_01511).
3. L-Glutamate 5-semialdehyde <=> (S)-1-Pyrroline-5-carboxylate. L-Glutamate 5-semialdehyde <=> (S)-1-Pyrroline-5-carboxylate + H2O (R03314). Non-enzymatic.
4. (S)-1-Pyrroline-5-carboxylate <=> L-Proline. L-Proline + NADP+ <=> (S)-1-Pyrroline-5-carboxylate + NADPH + H+ (R01251, EC 1.5.1.2). Catalysed by pyrroline-5-carboxylate reductase: proC (BSF38_04335).

Propanoyl-CoA metabolism, propanoyl-CoA => succinyl-CoA (module M00741, complete in this genome)
1. Propanoyl-CoA <=> (S)-Methylmalonyl-CoA. ATP + Propanoyl-CoA + HCO3- <=> ADP + Orthophosphate + (S)-Methylmalonyl-CoA (R01859, EC 6.4.1.3). Catalysed by propionyl-CoA carboxylase alpha subunit: accA1 (BSF38_02042); propionyl-CoA carboxylase beta subunit: pccB (BSF38_02043).
2. (S)-Methylmalonyl-CoA <=> (R)-Methylmalonyl-CoA. (R)-Methylmalonyl-CoA <=> (S)-Methylmalonyl-CoA (R02765, EC 5.1.99.1). Catalysed by methylmalonyl-CoA/ethylmalonyl-CoA epimerase: BSF38_02054.
3. (R)-Methylmalonyl-CoA <=> Succinyl-CoA (R00833, EC 5.4.99.2). Catalysed by methylmalonyl-CoA mutase: scpA (BSF38_02046).

Pyruvate oxidation, pyruvate => acetyl-CoA (module M00307, complete in this genome)
1. Pyruvate + Thiamin diphosphate => 2-(alpha-Hydroxyethyl)thiamine diphosphate. Pyruvate + Thiamin diphosphate <=> 2-(alpha-Hydroxyethyl)thiamine diphosphate + CO2 (R00014, EC 1.2.4.1, 2.2.1.6). Catalysed by pyruvate dehydrogenase E1 component subunit alpha: acoA_2 (BSF38_05555); pyruvate dehydrogenase E1 component subunit beta: bfmBAB_2 (BSF38_05554); acetolactate synthase I/II/III large subunit: ilvG, ilvB; acetolactate synthase I/III small subunit: ilvH.
2. 2-(alpha-Hydroxyethyl)thiamine diphosphate + Enzyme N6-(lipoyl)lysine <=> [Dihydrolipoyllysine-residue acetyltransferase] S-acetyldihydrolipoyllysine + Thiamin diphosphate (R03270, EC 1.2.4.1). Catalysed by pyruvate dehydrogenase E1 component subunit alpha: acoA_2; pyruvate dehydrogenase E1 component subunit beta: bfmBAB_2.
3. [Dihydrolipoyllysine-residue acetyltransferase] S-acetyldihydrolipoyllysine => Acetyl-CoA + Enzyme N6-(dihydrolipoyl)lysine. Acetyl-CoA + Enzyme N6-(dihydrolipoyl)lysine <=> CoA + [Dihydrolipoyllysine-residue acetyltransferase] S-acetyldihydrolipoyllysine (R02569, EC 2.3.1.12). Catalysed by pyruvate dehydrogenase E2 component (dihydrolipoyllysine-residue acetyltransferase): pdhC_1 (BSF38_00803), pdhC_2 (BSF38_05553).
  Alternative to steps 1-3: Pyruvate <=> Acetyl-CoA. Pyruvate + CoA + NAD+ <=> Acetyl-CoA + CO2 + NADH + H+ (R00209, EC 1.2.1.104). Catalysed by pyruvate dehydrogenase E1 component subunit alpha: acoA_2; pyruvate dehydrogenase E1 component subunit beta: bfmBAB_2; dihydrolipoyl dehydrogenase: lpd3_1, lpd3_2; pyruvate dehydrogenase E2 component (dihydrolipoyllysine-residue acetyltransferase): pdhC_1, pdhC_2. Alternatively: 2 Reduced ferredoxin + Acetyl-CoA + CO2 + 2 H+ <=> 2 Oxidized ferredoxin + Pyruvate + CoA (R01196, EC 1.2.7.11). Catalysed by 2-oxoglutarate/2-oxoacid ferredoxin oxidoreductase subunit alpha: korA; 2-oxoglutarate/2-oxoacid ferredoxin oxidoreductase subunit beta: korB.
4. Enzyme N6-(dihydrolipoyl)lysine <=> Enzyme N6-(lipoyl)lysine. Reaction R07618 (lpd3_1, lpd3_2), as in step 6 of module M00009.

Arginine biosynthesis, ornithine => arginine (module M00844, complete in this genome)
1. Carbamoyl phosphate + L-Ornithine <=> L-Citrulline. Carbamoyl phosphate + L-Ornithine <=> Orthophosphate + L-Citrulline (R01398, EC 2.1.3.3). Catalysed by ornithine carbamoyltransferase: argF (BSF38_04375).
2. L-Citrulline + L-Aspartate <=> N-(L-Arginino)succinate. ATP + L-Citrulline + L-Aspartate <=> AMP + Diphosphate + N-(L-Arginino)succinate (R01954, EC 6.3.4.5). Catalysed by argininosuccinate synthase: argG (BSF38_03092).
3. N-(L-Arginino)succinate <=> L-Arginine + Fumarate. N-(L-Arginino)succinate <=> Fumarate + L-Arginine (R01086, EC 4.3.2.1). Catalysed by argininosuccinate lyase: argH (BSF38_03071).

GDP-Man biosynthesis, Fru-6P => GDP-Man (module M01000, complete in this genome)
1. D-Fructose 6-phosphate <=> D-Mannose 6-phosphate. D-Mannose 6-phosphate <=> D-Fructose 6-phosphate (R00772, EC 5.3.1.8). Catalysed by mannose-6-phosphate isomerase: manA (BSF38_00875).
2. D-Mannose 6-phosphate <=> D-Mannose 1-phosphate (R01818, EC 5.4.2.8). Catalysed by phosphomannomutase: glmM (BSF38_00456).
3. D-Mannose 1-phosphate <=> GDP-mannose. GTP + D-Mannose 1-phosphate <=> Diphosphate + GDP-mannose (R00885, EC 2.7.7.13). Catalysed by mannose-1-phosphate guanylyltransferase: manC1 (BSF38_00765).

GDP-D-Rha biosynthesis, GDP-Man => GDP-D-Rha (module M01018, complete in this genome)
1. GDP-mannose <=> GDP-4-dehydro-6-deoxy-D-mannose. GDP-mannose <=> GDP-4-dehydro-6-deoxy-D-mannose + H2O (R00888, EC 4.2.1.47). Catalysed by GDPmannose 4,6-dehydratase: gmd (BSF38_03190).
2. GDP-4-dehydro-6-deoxy-D-mannose <=> GDP-6-deoxy-D-mannose. GDP-6-deoxy-D-mannose + NAD+ <=> GDP-4-dehydro-6-deoxy-D-mannose + NADH + H+ (R03397, EC 1.1.1.281). Catalysed by GDP-4-dehydro-6-deoxy-D-mannose reductase: rmd_3 (BSF38_03321), rmd_4 (BSF38_04700). Alternatively: GDP-6-deoxy-D-mannose + NADP+ <=> GDP-4-dehydro-6-deoxy-D-mannose + NADPH + H+ (R03399, EC 1.1.1.281). Catalysed by GDP-4-dehydro-6-deoxy-D-mannose reductase: rmd_3, rmd_4.

Cysteine biosynthesis, serine => cysteine (module M00021, complete in this genome)
1. L-Serine <=> O-Acetyl-L-serine. L-Serine + Acetyl-CoA <=> O-Acetyl-L-serine + CoA (R00586, EC 2.3.1.30). Catalysed by serine O-acetyltransferase: cysE (BSF38_04748).
2. O-Acetyl-L-serine + Hydrogen sulfide <=> L-Cysteine. O-Acetyl-L-serine + Hydrogen sulfide <=> L-Cysteine + Acetate (R00897, EC 2.5.1.47). Catalysed by cysteine synthase: cysK1 (BSF38_00431).

Phosphate acetyltransferase-acetate kinase pathway, acetyl-CoA => acetate (module M00579, complete in this genome)
1. Acetyl-CoA <=> Acetyl phosphate. Acetyl-CoA + Orthophosphate <=> CoA + Acetyl phosphate (R00230, EC 2.3.1.8). Catalysed by putative phosphotransacetylase: pduL (BSF38_04546).
2. Acetyl phosphate <=> Acetate. ATP + Acetate <=> ADP + Acetyl phosphate (R00315, EC 2.7.2.1). Catalysed by acetate kinase: ackA (BSF38_04542).

Proline degradation, proline => glutamate (module M00970, complete in this genome)
1. L-Proline <=> (S)-1-Pyrroline-5-carboxylate. L-Proline + Quinone <=> (S)-1-Pyrroline-5-carboxylate + Hydroquinone (R01253, EC 1.5.5.2). Catalysed by RHH-type transcriptional regulator, proline utilization regulon repressor / proline dehydrogenase / delta 1-pyrroline-5-carboxylate dehydrogenase: rocA1 (BSF38_03764).
2. (S)-1-Pyrroline-5-carboxylate <=> L-Glutamate 5-semialdehyde. L-Glutamate 5-semialdehyde <=> (S)-1-Pyrroline-5-carboxylate + H2O (R03314). Non-enzymatic.
3. L-Glutamate 5-semialdehyde <=> L-Glutamate. L-Glutamate 5-semialdehyde + NADP+ + H2O <=> L-Glutamate + NADPH + H+ (R13148, EC 1.2.1.88). Catalysed by RHH-type transcriptional regulator, proline utilization regulon repressor / proline dehydrogenase / delta 1-pyrroline-5-carboxylate dehydrogenase: rocA1.

UDP-GlcA/GalA biosynthesis, UDP-Glc => UDP-GlcA => UDP-GalA (module M00999, complete in this genome)
1. UDP-glucose <=> UDP-glucuronate. UDP-glucose + H2O + 2 NAD+ <=> UDP-glucuronate + 2 NADH + 2 H+ (R00286, EC 1.1.1.22). Catalysed by UDPglucose 6-dehydrogenase: tuaD (BSF38_03090).
2. UDP-glucuronate <=> UDP-D-galacturonate (R01385, EC 5.1.3.6). Catalysed by UDP-glucuronate 4-epimerase: galE1 (BSF38_03961).

beta-Oxidation (module M00087, partly present)
1. Palmitoyl-CoA <=> trans-Hexadec-2-enoyl-CoA. Reaction R01279. No gene is listed for this step.
2. trans-Hexadec-2-enoyl-CoA <=> (S)-3-Hydroxyhexadecanoyl-CoA. (S)-3-Hydroxyhexadecanoyl-CoA <=> trans-Hexadec-2-enoyl-CoA + H2O (R04738, EC 4.2.1.17). Catalysed by 3-hydroxyacyl-CoA dehydrogenase / enoyl-CoA hydratase / 3-hydroxybutyryl-CoA epimerase / enoyl-CoA isomerase: fadB (BSF38_01979).
3. (S)-3-Hydroxyhexadecanoyl-CoA <=> 3-Oxopalmitoyl-CoA. (S)-3-Hydroxyhexadecanoyl-CoA + NAD+ <=> 3-Oxopalmitoyl-CoA + NADH + H+ (R04737, EC 1.1.1.35). Catalysed by 3-hydroxyacyl-CoA dehydrogenase / enoyl-CoA hydratase / 3-hydroxybutyryl-CoA epimerase / enoyl-CoA isomerase: fadB.
4. 3-Oxopalmitoyl-CoA <=> Tetradecanoyl-CoA + Acetyl-CoA. Tetradecanoyl-CoA + Acetyl-CoA <=> CoA + 3-Oxopalmitoyl-CoA (R03991, EC 2.3.1.16). Catalysed by acetyl-CoA acyltransferase: fadA (BSF38_01980).
5. Tetradecanoyl-CoA <=> trans-Tetradec-2-enoyl-CoA. Reaction R03990. No gene is listed for this step.
6. trans-Tetradec-2-enoyl-CoA <=> (S)-3-Hydroxytetradecanoyl-CoA. (S)-3-Hydroxytetradecanoyl-CoA <=> trans-Tetradec-2-enoyl-CoA + H2O (R04740, EC 4.2.1.17). Catalysed by 3-hydroxyacyl-CoA dehydrogenase / enoyl-CoA hydratase / 3-hydroxybutyryl-CoA epimerase / enoyl-CoA isomerase: fadB.
7. (S)-3-Hydroxytetradecanoyl-CoA <=> 3-Oxotetradecanoyl-CoA. (S)-3-Hydroxytetradecanoyl-CoA + NAD+ <=> 3-Oxotetradecanoyl-CoA + NADH (R04739, EC 1.1.1.35). Catalysed by 3-hydroxyacyl-CoA dehydrogenase / enoyl-CoA hydratase / 3-hydroxybutyryl-CoA epimerase / enoyl-CoA isomerase: fadB.
8. 3-Oxotetradecanoyl-CoA <=> Lauroyl-CoA + Acetyl-CoA. Lauroyl-CoA + Acetyl-CoA <=> CoA + 3-Oxotetradecanoyl-CoA (R03858, EC 2.3.1.16). Catalysed by acetyl-CoA acyltransferase: fadA.
9. Lauroyl-CoA <=> 2-trans-Dodecenoyl-CoA. Reaction R03857. No gene is listed for this step.
10. 2-trans-Dodecenoyl-CoA <=> (S)-3-Hydroxydodecanoyl-CoA. (S)-3-Hydroxydodecanoyl-CoA <=> 2-trans-Dodecenoyl-CoA + H2O (R04170, EC 4.2.1.17). Catalysed by 3-hydroxyacyl-CoA dehydrogenase / enoyl-CoA hydratase / 3-hydroxybutyryl-CoA epimerase / enoyl-CoA isomerase: fadB.
11. (S)-3-Hydroxydodecanoyl-CoA <=> 3-Oxododecanoyl-CoA. (S)-3-Hydroxydodecanoyl-CoA + NAD+ <=> 3-Oxododecanoyl-CoA + NADH + H+ (R04741, EC 1.1.1.35). Catalysed by 3-hydroxyacyl-CoA dehydrogenase / enoyl-CoA hydratase / 3-hydroxybutyryl-CoA epimerase / enoyl-CoA isomerase: fadB.
12. 3-Oxododecanoyl-CoA <=> Decanoyl-CoA + Acetyl-CoA. Decanoyl-CoA + Acetyl-CoA <=> CoA + 3-Oxododecanoyl-CoA (R04742, EC 2.3.1.16). Catalysed by acetyl-CoA acyltransferase: fadA.
13. Decanoyl-CoA <=> trans-Dec-2-enoyl-CoA. Reaction R04754. No gene is listed for this step.
14. trans-Dec-2-enoyl-CoA <=> (S)-Hydroxydecanoyl-CoA. (S)-Hydroxydecanoyl-CoA <=> trans-Dec-2-enoyl-CoA + H2O (R04744, EC 4.2.1.17). Catalysed by 3-hydroxyacyl-CoA dehydrogenase / enoyl-CoA hydratase / 3-hydroxybutyryl-CoA epimerase / enoyl-CoA isomerase: fadB.
15. (S)-Hydroxydecanoyl-CoA <=> 3-Oxodecanoyl-CoA. Reaction R04743. No gene is listed for this step.
16. 3-Oxodecanoyl-CoA <=> Octanoyl-CoA + Acetyl-CoA. Octanoyl-CoA + Acetyl-CoA <=> CoA + 3-Oxodecanoyl-CoA (R03778, EC 2.3.1.16). Catalysed by acetyl-CoA acyltransferase: fadA.
17. Octanoyl-CoA <=> trans-Oct-2-enoyl-CoA. Reaction R03777. No gene is listed for this step.
18. trans-Oct-2-enoyl-CoA <=> (S)-3-Hydroxyoctanoyl-CoA. (S)-3-Hydroxyoctanoyl-CoA <=> trans-Oct-2-enoyl-CoA + H2O (R04746, EC 4.2.1.17). Catalysed by 3-hydroxyacyl-CoA dehydrogenase / enoyl-CoA hydratase / 3-hydroxybutyryl-CoA epimerase / enoyl-CoA isomerase: fadB.
19. (S)-3-Hydroxyoctanoyl-CoA <=> 3-Oxooctanoyl-CoA. (S)-3-Hydroxyoctanoyl-CoA + NAD+ <=> 3-Oxooctanoyl-CoA + NADH + H+ (R04745, EC 1.1.1.35). Catalysed by 3-hydroxyacyl-CoA dehydrogenase / enoyl-CoA hydratase / 3-hydroxybutyryl-CoA epimerase / enoyl-CoA isomerase: fadB.
20. 3-Oxooctanoyl-CoA <=> Hexanoyl-CoA + Acetyl-CoA. Hexanoyl-CoA + Acetyl-CoA <=> CoA + 3-Oxooctanoyl-CoA (R04747, EC 2.3.1.16). Catalysed by acetyl-CoA acyltransferase: fadA.
21. Hexanoyl-CoA <=> trans-Hex-2-enoyl-CoA. Reaction R04751. No gene is listed for this step.
22. trans-Hex-2-enoyl-CoA <=> (S)-Hydroxyhexanoyl-CoA. (S)-Hydroxyhexanoyl-CoA <=> trans-Hex-2-enoyl-CoA + H2O (R04749, EC 4.2.1.17). Catalysed by 3-hydroxyacyl-CoA dehydrogenase / enoyl-CoA hydratase / 3-hydroxybutyryl-CoA epimerase / enoyl-CoA isomerase: fadB.
23. (S)-Hydroxyhexanoyl-CoA <=> 3-Oxohexanoyl-CoA. (S)-Hydroxyhexanoyl-CoA + NAD+ <=> 3-Oxohexanoyl-CoA + NADH + H+ (R04748, EC 1.1.1.35). Catalysed by 3-hydroxyacyl-CoA dehydrogenase / enoyl-CoA hydratase / 3-hydroxybutyryl-CoA epimerase / enoyl-CoA isomerase: fadB.
24. 3-Oxohexanoyl-CoA <=> Butanoyl-CoA + Acetyl-CoA. Acetyl-CoA + Butanoyl-CoA <=> CoA + 3-Oxohexanoyl-CoA (R01177, EC 2.3.1.16, 2.3.1.9). Catalysed by acetyl-CoA C-acetyltransferase: thlA (BSF38_02041); acetyl-CoA acyltransferase: fadA.
25. Butanoyl-CoA <=> Crotonoyl-CoA. Reaction R01175. No gene is listed for this step.
26. Crotonoyl-CoA <=> (S)-3-Hydroxybutanoyl-CoA. (S)-3-Hydroxybutanoyl-CoA <=> Crotonoyl-CoA + H2O (R03026, EC 4.2.1.150, 4.2.1.17). Catalysed by short-chain-enoyl-CoA hydratase: fadJ (BSF38_04565); 3-hydroxyacyl-CoA dehydrogenase / enoyl-CoA hydratase / 3-hydroxybutyryl-CoA epimerase / enoyl-CoA isomerase: fadB.
27. (S)-3-Hydroxybutanoyl-CoA <=> Acetoacetyl-CoA. (S)-3-Hydroxybutanoyl-CoA + NAD+ <=> Acetoacetyl-CoA + NADH + H+ (R01975, EC 1.1.1.35). Catalysed by 3-hydroxyacyl-CoA dehydrogenase / enoyl-CoA hydratase / 3-hydroxybutyryl-CoA epimerase / enoyl-CoA isomerase: fadB.
28. Acetoacetyl-CoA <=> Acetyl-CoA. 2 Acetyl-CoA <=> CoA + Acetoacetyl-CoA (R00238, EC 2.3.1.16, 2.3.1.9). Catalysed by acetyl-CoA C-acetyltransferase: thlA; acetyl-CoA acyltransferase: fadA.

Reductive citrate cycle (Arnon-Buchanan cycle) (module M00173, partly present)
1. Acetyl-CoA <=> Pyruvate. Reaction R01196 (korA, korB), as in the alternative to steps 1-3 of module M00307.
2. Pyruvate <=> Phosphoenolpyruvate. ATP + Pyruvate + H2O <=> AMP + Phosphoenolpyruvate + Orthophosphate (R00199, EC 2.7.9.2). Catalysed by pyruvate, water dikinase: ppsA (BSF38_02013). Alternatively: ATP + Pyruvate + Orthophosphate <=> AMP + Phosphoenolpyruvate + Diphosphate (R00206, EC 2.7.9.1). Catalysed by pyruvate, orthophosphate dikinase: ppdK (BSF38_01695).
3. Phosphoenolpyruvate <=> Oxaloacetate. Reaction R00345. No gene is listed for this step.
  Alternative to steps 2-3: Pyruvate <=> Oxaloacetate. ATP + Pyruvate + HCO3- <=> ADP + Orthophosphate + Oxaloacetate (R00344, EC 6.4.1.1). Catalysed by pyruvate carboxylase: cfiB (BSF38_03144).
4. Oxaloacetate <=> (S)-Malate. Reaction R00342 (mdh), as in step 10 of module M00009.
5. (S)-Malate <=> Fumarate. Reaction R01082 (fumA, fumC), as in step 9 of module M00009.
6. Fumarate <=> Succinate. Reaction R02164 (frdA, frdB, BSF38_02055), as in step 8 of module M00009.
7. Succinate <=> Succinyl-CoA. Reaction R00405 (sucD_4, sucC), as in step 7 of module M00009.
8. Succinyl-CoA <=> 2-Oxoglutarate. Reaction R01197 (korA, korB), as in the alternative to steps 4-5 of module M00009.
9. 2-Oxoglutarate <=> Isocitrate. Reaction R00267 (icd), as in step 3 of module M00009.
10. Isocitrate <=> cis-Aconitate. Reaction R01900 (acn), as in step 2 of module M00009.
11. cis-Aconitate <=> Citrate. Reaction R01325 (acn), as in step 2 of module M00009.
12. Citrate <=> (3S)-Citryl-CoA. Reaction R01322. No gene is listed for this step.
13. (3S)-Citryl-CoA <=> Oxaloacetate + Acetyl-CoA. Reaction R00354. No gene is listed for this step.

Tetrahydrofolate biosynthesis, GTP => THF (module M00126, partly present)
1. GTP <=> Formamidopyrimidine nucleoside triphosphate. Reaction R00428 (folE), as in step 1 of module M00988.
2. Formamidopyrimidine nucleoside triphosphate <=> 2,5-Diaminopyrimidine nucleoside triphosphate. Reaction R05046 (folE), as in step 2 of module M00988.
3. 2,5-Diaminopyrimidine nucleoside triphosphate <=> 2,5-Diamino-6-(5'-triphosphoryl-3',4'-trihydroxy-2'-oxopentyl)-amino-4-oxopyrimidine. Reaction R05048 (folE), as in step 3 of module M00988.
4. 2,5-Diamino-6-(5'-triphosphoryl-3',4'-trihydroxy-2'-oxopentyl)-amino-4-oxopyrimidine <=> 7,8-Dihydroneopterin 3'-triphosphate. Reaction R04639 (folE), as in step 4 of module M00988.
5. 7,8-Dihydroneopterin 3'-triphosphate <=> Dihydroneopterin phosphate. Reaction R04638. No gene is listed for this step.
6. Dihydroneopterin phosphate <=> 7,8-Dihydroneopterin. Reaction R04621. No gene is listed for this step.
  Alternative to steps 5-6: 7,8-Dihydroneopterin 3'-triphosphate <=> 7,8-Dihydroneopterin. 7,8-Dihydroneopterin 3'-triphosphate + 3 H2O <=> 7,8-Dihydroneopterin + 3 Orthophosphate (R04620, EC 3.1.3.1). Catalysed by alkaline phosphatase: phoA_1 (BSF38_02993); alkaline phosphatase D: phoD (BSF38_02188).
7. 7,8-Dihydroneopterin <=> 6-(Hydroxymethyl)-7,8-dihydropterin. Reaction R03504. No gene is listed for this step.
8. 6-(Hydroxymethyl)-7,8-dihydropterin <=> 6-Hydroxymethyl-7,8-dihydropterin diphosphate. ATP + 6-(Hydroxymethyl)-7,8-dihydropterin <=> AMP + 6-Hydroxymethyl-7,8-dihydropterin diphosphate (R03503, EC 2.7.6.3). Catalysed by 2-amino-4-hydroxy-6-hydroxymethyldihydropteridine diphosphokinase: folK (BSF38_00046).
9. From the product of step 7: 6-(Hydroxymethyl)-7,8-dihydropterin <=> Dihydropteroate. 6-(Hydroxymethyl)-7,8-dihydropterin + 4-Aminobenzoate <=> Dihydropteroate + H2O (R03066, EC 2.5.1.15). Catalysed by dihydropteroate synthase: folP (BSF38_01510).
10. From the product of step 8: 6-Hydroxymethyl-7,8-dihydropterin diphosphate <=> Dihydropteroate. 6-Hydroxymethyl-7,8-dihydropterin diphosphate + 4-Aminobenzoate <=> Diphosphate + Dihydropteroate (R03067, EC 2.5.1.15). Catalysed by dihydropteroate synthase: folP.
11. Dihydropteroate <=> Dihydrofolate. ATP + Dihydropteroate + L-Glutamate <=> ADP + Orthophosphate + Dihydrofolate (R02237, EC 6.3.2.12, 6.3.2.17). Catalysed by dihydrofolate synthase / folylpolyglutamate synthase: fgs (BSF38_03975).
12. Dihydrofolate <=> Tetrahydrofolate. Tetrahydrofolate + NAD+ <=> Dihydrofolate + NADH + H+ (R00936, EC 1.5.1.3). Catalysed by dihydrofolate reductase: dfrA (BSF38_00789). Alternatively: Tetrahydrofolate + NADP+ <=> Dihydrofolate + NADPH + H+ (R00939, EC 1.5.1.3). Catalysed by dihydrofolate reductase: dfrA.

KDO2-lipid A biosynthesis, Raetz pathway, LpxL-LpxM type (module M00060, partly present)
1. UDP-N-acetyl-alpha-D-glucosamine <=> UDP-3-O-(3-hydroxytetradecanoyl)-N-acetylglucosamine. (3R)-3-Hydroxytetradecanoyl-[acyl-carrier protein] + UDP-N-acetyl-alpha-D-glucosamine <=> Acyl-carrier protein + UDP-3-O-(3-hydroxytetradecanoyl)-N-acetylglucosamine (R04567, EC 2.3.1.129). Catalysed by UDP-N-acetylglucosamine acyltransferase: lpxA_1 (BSF38_01126), lpxA_2 (BSF38_05227).
2. UDP-3-O-(3-hydroxytetradecanoyl)-N-acetylglucosamine <=> UDP-3-O-(3-hydroxytetradecanoyl)-D-glucosamine. UDP-3-O-(3-hydroxytetradecanoyl)-N-acetylglucosamine + H2O <=> UDP-3-O-(3-hydroxytetradecanoyl)-D-glucosamine + Acetate (R04587, EC 3.5.1.108). Catalysed by UDP-3-O-[3-hydroxymyristoyl] N-acetylglucosamine deacetylase / 3-hydroxyacyl-[acyl-carrier-protein] dehydratase: BSF38_05228.
3. UDP-3-O-(3-hydroxytetradecanoyl)-D-glucosamine <=> UDP-2,3-bis(3-hydroxytetradecanoyl)glucosamine. UDP-3-O-(3-hydroxytetradecanoyl)-D-glucosamine + (3R)-3-Hydroxytetradecanoyl-[acyl-carrier protein] <=> UDP-2,3-bis(3-hydroxytetradecanoyl)glucosamine + Acyl-carrier protein (R04550, EC 2.3.1.191). Catalysed by UDP-3-O-[3-hydroxymyristoyl] glucosamine N-acyltransferase: lpxD_3 (BSF38_04096).
4. UDP-2,3-bis(3-hydroxytetradecanoyl)glucosamine <=> Lipid X. UDP-2,3-bis(3-hydroxytetradecanoyl)glucosamine + H2O <=> UMP + Lipid X (R04549, EC 3.6.1.54). Catalysed by UDP-2,3-diacylglucosamine hydrolase: lpxH_2 (BSF38_04442); UDP-2,3-diacylglucosamine hydrolase: BSF38_04097.
5. UDP-2,3-bis(3-hydroxytetradecanoyl)glucosamine + Lipid X <=> Lipid A disaccharide. UDP-2,3-bis(3-hydroxytetradecanoyl)glucosamine + Lipid X <=> UDP + Lipid A disaccharide (R04606, EC 2.4.1.182). Catalysed by lipid-A-disaccharide synthase: BSF38_04075.
6. Lipid A disaccharide <=> 2,3,2'3'-Tetrakis(3-hydroxytetradecanoyl)-D-glucosaminyl-1,6-beta-D-glucosamine 1,4'-bisphosphate. ATP + Lipid A disaccharide <=> ADP + 2,3,2'3'-Tetrakis(3-hydroxytetradecanoyl)-D-glucosaminyl-1,6-beta-D-glucosamine 1,4'-bisphosphate (R04657, EC 2.7.1.130). Catalysed by tetraacyldisaccharide 4'-kinase: lpxK (BSF38_04698).
7. 2,3,2'3'-Tetrakis(3-hydroxytetradecanoyl)-D-glucosaminyl-1,6-beta-D-glucosamine 1,4'-bisphosphate <=> 3-Deoxy-D-manno-octulosonyl-lipid IV(A). 2,3,2'3'-Tetrakis(3-hydroxytetradecanoyl)-D-glucosaminyl-1,6-beta-D-glucosamine 1,4'-bisphosphate + CMP-3-deoxy-D-manno-octulosonate <=> 3-Deoxy-D-manno-octulosonyl-lipid IV(A) + CMP (R04658, EC 2.4.99.12). Catalysed by 3-deoxy-D-manno-octulosonic-acid transferase: BSF38_00775.
8. 3-Deoxy-D-manno-octulosonyl-lipid IV(A) <=> KDO2-lipid IVA. 3-Deoxy-D-manno-octulosonyl-lipid IV(A) + CMP-3-deoxy-D-manno-octulosonate <=> KDO2-lipid IVA + CMP (R05074, EC 2.4.99.13). Catalysed by 3-deoxy-D-manno-octulosonic-acid transferase: BSF38_00775.
9. KDO2-lipid IVA <=> Lauroyl-KDO2-lipid IV(A). Dodecanoyl-[acyl-carrier protein] + KDO2-lipid IVA <=> Lauroyl-KDO2-lipid IV(A) + Acyl-carrier protein (R05146, EC 2.3.1.241). Catalysed by Kdo2-lipid IVA lauroyltransferase/acyltransferase: lpxL_1 (BSF38_01061).
10. Lauroyl-KDO2-lipid IV(A) <=> KDO2-lipid A. Reaction R05075. No gene is listed for this step.

Lysine biosynthesis, succinyl-DAP pathway, aspartate => lysine (module M00016, partly present)
1. L-Aspartate <=> 4-Phospho-L-aspartate. Reaction R00480 (BSF38_03091), as in step 1 of module M00527.
2. 4-Phospho-L-aspartate <=> L-Aspartate 4-semialdehyde. Reaction R02291 (asd), as in step 2 of module M00527.
3. L-Aspartate 4-semialdehyde <=> (2S,4S)-4-Hydroxy-2,3,4,5-tetrahydrodipicolinate. Reaction R10147 (dapA, BSF38_10035), as in step 3 of module M00527.
4. (2S,4S)-4-Hydroxy-2,3,4,5-tetrahydrodipicolinate <=> 2,3,4,5-Tetrahydrodipicolinate. Reaction R04198 (dapB), as in step 4 of module M00527. Alternatively: Reaction R04199 (dapB), as in step 4 of module M00527.
5. 2,3,4,5-Tetrahydrodipicolinate <=> N-Succinyl-2-L-amino-6-oxoheptanedioate. Reaction R04365. No gene is listed for this step.
6. N-Succinyl-2-L-amino-6-oxoheptanedioate <=> N-Succinyl-LL-2,6-diaminoheptanedioate. N-Succinyl-LL-2,6-diaminoheptanedioate + 2-Oxoglutarate <=> N-Succinyl-2-L-amino-6-oxoheptanedioate + L-Glutamate (R04475, EC 2.6.1.17). Catalysed by acetylornithine/N-succinyldiaminopimelate aminotransferase: argD_2.
7. N-Succinyl-LL-2,6-diaminoheptanedioate <=> LL-2,6-Diaminoheptanedioate. N-Succinyl-LL-2,6-diaminoheptanedioate + H2O <=> Succinate + LL-2,6-Diaminoheptanedioate (R02734, EC 3.5.1.18). Catalysed by succinyl-diaminopimelate desuccinylase: argE (BSF38_01857).
8. LL-2,6-Diaminoheptanedioate <=> meso-2,6-Diaminoheptanedioate. Reaction R02735 (dapF), as in step 6 of module M00527.
9. meso-2,6-Diaminoheptanedioate <=> L-Lysine. Reaction R00451 (lysA), as in step 7 of module M00527.

Riboflavin biosynthesis, plants and bacteria, GTP => riboflavin/FMN/FAD (module M00125, partly present)
1. GTP <=> 2,5-Diamino-6-(5-phospho-D-ribosylamino)pyrimidin-4(3H)-one. GTP + 4 H2O <=> Formate + 2,5-Diamino-6-(5-phospho-D-ribosylamino)pyrimidin-4(3H)-one + 2 Orthophosphate (R00425, EC 3.5.4.25). Catalysed by 3,4-dihydroxy 2-butanone 4-phosphate synthase / GTP cyclohydrolase II: ribBA (BSF38_03802).
2. 2,5-Diamino-6-(5-phospho-D-ribosylamino)pyrimidin-4(3H)-one <=> 5-Amino-6-(5'-phosphoribosylamino)uracil. 2,5-Diamino-6-(5-phospho-D-ribosylamino)pyrimidin-4(3H)-one + H2O <=> 5-Amino-6-(5'-phosphoribosylamino)uracil + Ammonia (R03459, EC 3.5.4.26). Catalysed by diaminohydroxyphosphoribosylaminopyrimidine deaminase / 5-amino-6-(5-phosphoribosylamino)uracil reductase: ribD (BSF38_01121).
3. 5-Amino-6-(5'-phosphoribosylamino)uracil <=> 5-Amino-6-(5'-phospho-D-ribitylamino)uracil. 5-Amino-6-(5'-phospho-D-ribitylamino)uracil + NADP+ <=> 5-Amino-6-(5'-phosphoribosylamino)uracil + NADPH + H+ (R03458, EC 1.1.1.193). Catalysed by diaminohydroxyphosphoribosylaminopyrimidine deaminase / 5-amino-6-(5-phosphoribosylamino)uracil reductase: ribD.
4. 5-Amino-6-(5'-phospho-D-ribitylamino)uracil <=> 5-Amino-6-(1-D-ribitylamino)uracil. Reaction R07280. No gene is listed for this step.
5. New starting compound: D-Ribulose 5-phosphate <=> L-3,4-Dihydroxybutan-2-one 4-phosphate. D-Ribulose 5-phosphate <=> L-3,4-Dihydroxybutan-2-one 4-phosphate + Formate (R07281, EC 4.1.99.12). Catalysed by 3,4-dihydroxy 2-butanone 4-phosphate synthase / GTP cyclohydrolase II: ribBA.
6. 5-Amino-6-(1-D-ribitylamino)uracil + L-3,4-Dihydroxybutan-2-one 4-phosphate <=> 6,7-Dimethyl-8-(D-ribityl)lumazine. 5-Amino-6-(1-D-ribitylamino)uracil + L-3,4-Dihydroxybutan-2-one 4-phosphate <=> 6,7-Dimethyl-8-(D-ribityl)lumazine + 2 H2O + Orthophosphate (R04457, EC 2.5.1.78). Catalysed by 6,7-dimethyl-8-ribityllumazine synthase: ribH (BSF38_01075).
7. 6,7-Dimethyl-8-(D-ribityl)lumazine <=> Riboflavin. 2 6,7-Dimethyl-8-(D-ribityl)lumazine <=> Riboflavin + 5-Amino-6-(1-D-ribitylamino)uracil (R00066, EC 2.5.1.9). Catalysed by riboflavin synthase: ribE (BSF38_03413).
8. Riboflavin <=> FMN. ATP + Riboflavin <=> ADP + FMN (R00549, EC 2.7.1.26). Catalysed by riboflavin kinase / FMN adenylyltransferase: ribF (BSF38_02294).
9. FMN <=> FAD. ATP + FMN <=> Diphosphate + FAD (R00161, EC 2.7.7.2). Catalysed by riboflavin kinase / FMN adenylyltransferase: ribF.

Heme biosynthesis, plants and bacteria, glutamate => heme (module M00121, partly present)
1. L-Glutamate <=> L-Glutamyl-tRNA(Glu). tRNA(Glu) + L-Glutamate + ATP <=> L-Glutamyl-tRNA(Glu) + Diphosphate + AMP (R05578, EC 6.1.1.17, 6.1.1.24). Catalysed by glutamyl-tRNA synthetase: gltX_1 (BSF38_04325), gltX_2 (BSF38_05458).
2. L-Glutamyl-tRNA(Glu) <=> (S)-4-Amino-5-oxopentanoate. Reaction R04109. No gene is listed for this step.
3. (S)-4-Amino-5-oxopentanoate <=> 5-Aminolevulinate. 5-Aminolevulinate <=> (S)-4-Amino-5-oxopentanoate (R02272, EC 5.4.3.8). Catalysed by glutamate-1-semialdehyde 2,1-aminomutase: hemL_1 (BSF38_00595), hemL_2 (BSF38_03828).
4. 5-Aminolevulinate <=> Porphobilinogen. 2 5-Aminolevulinate <=> Porphobilinogen + 2 H2O (R00036, EC 4.2.1.24). Catalysed by porphobilinogen synthase: hemB (BSF38_03829).
5. Porphobilinogen <=> Hydroxymethylbilane. 4 Porphobilinogen + H2O <=> Hydroxymethylbilane + 4 Ammonia (R00084, EC 2.5.1.61). Catalysed by hydroxymethylbilane synthase: hemC (BSF38_05758).
